bin1 (pavan-kumar-s/community_modelling), a genome-scale metabolic model of an organism or community that the file does not name: subsystems with one or two reactions (part 2 of 5)

- H2O + NADP + 2,5-Dioxopentanoate ⇌ 2 H+ + 2-Oxoglutarate + NADPH in the cytosol. 2,5-dioxopentanoate:NADP+ 5-oxidoreductase (EC 1.2.1.3, 1.1.1.70), encoded by NODE_1_898772_900193 or NODE_1_812523_814019 or NODE_1_1200312_1198969 or NODE_11_68682_67147 or NODE_18_38505_39989 or NODE_18_48292_49734 or NODE_2_64487_62970 or NODE_2_403450_401999 or NODE_2_480556_482028 or NODE_3_359885_358416 or NODE_3_53840_52395 or NODE_3_333738_335219 or NODE_5_69304_67850 or NODE_5_43685_45118 or NODE_7_271530_272981.
Subsystem: D-arabinose degradation III

- H+ + 5-Dehydro-4-deoxy-D-glucarate → H2O + CO2 + 2,5-Dioxopentanoate in the cytosol. 5-Dehydro-4-deoxy-D-glucarate hydro-lyase (decarboxylating) (EC 4.2.1.41), no gene assigned.
- H2O + NADP + 2,5-Dioxopentanoate ⇌ 2 H+ + 2-Oxoglutarate + NADPH in the cytosol. 2,5-dioxopentanoate:NADP+ 5-oxidoreductase (EC 1.2.1.3, 1.1.1.70), encoded by NODE_1_898772_900193 or NODE_1_812523_814019 or NODE_1_1200312_1198969 or NODE_11_68682_67147 or NODE_18_38505_39989 or NODE_18_48292_49734 or NODE_2_64487_62970 or NODE_2_403450_401999 or NODE_2_480556_482028 or NODE_3_359885_358416 or NODE_3_53840_52395 or NODE_3_333738_335219 or NODE_5_69304_67850 or NODE_5_43685_45118 or NODE_7_271530_272981.
Subsystem: D-galacturonate degradation II

- H+ + 5-Dehydro-4-deoxy-D-glucarate → H2O + CO2 + 2,5-Dioxopentanoate in the cytosol. 5-Dehydro-4-deoxy-D-glucarate hydro-lyase (decarboxylating) (EC 4.2.1.41), no gene assigned.
- H2O + NADP + 2,5-Dioxopentanoate ⇌ 2 H+ + 2-Oxoglutarate + NADPH in the cytosol. 2,5-dioxopentanoate:NADP+ 5-oxidoreductase (EC 1.2.1.3, 1.1.1.70), encoded by NODE_1_898772_900193 or NODE_1_812523_814019 or NODE_1_1200312_1198969 or NODE_11_68682_67147 or NODE_18_38505_39989 or NODE_18_48292_49734 or NODE_2_64487_62970 or NODE_2_403450_401999 or NODE_2_480556_482028 or NODE_3_359885_358416 or NODE_3_53840_52395 or NODE_3_333738_335219 or NODE_5_69304_67850 or NODE_5_43685_45118 or NODE_7_271530_272981.
Subsystem: D-glucuronate degradation II

- H2O + NADP + 2,5-Dioxopentanoate ⇌ 2 H+ + 2-Oxoglutarate + NADPH in the cytosol. 2,5-dioxopentanoate:NADP+ 5-oxidoreductase (EC 1.2.1.3, 1.1.1.70), encoded by NODE_1_898772_900193 or NODE_1_812523_814019 or NODE_1_1200312_1198969 or NODE_11_68682_67147 or NODE_18_38505_39989 or NODE_18_48292_49734 or NODE_2_64487_62970 or NODE_2_403450_401999 or NODE_2_480556_482028 or NODE_3_359885_358416 or NODE_3_53840_52395 or NODE_3_333738_335219 or NODE_5_69304_67850 or NODE_5_43685_45118 or NODE_7_271530_272981.
Subsystem: D-xylose degradation III

- H2O + NADP + 2,5-Dioxopentanoate ⇌ 2 H+ + 2-Oxoglutarate + NADPH in the cytosol. 2,5-dioxopentanoate:NADP+ 5-oxidoreductase (EC 1.2.1.3, 1.1.1.70), encoded by NODE_1_898772_900193 or NODE_1_812523_814019 or NODE_1_1200312_1198969 or NODE_11_68682_67147 or NODE_18_38505_39989 or NODE_18_48292_49734 or NODE_2_64487_62970 or NODE_2_403450_401999 or NODE_2_480556_482028 or NODE_3_359885_358416 or NODE_3_53840_52395 or NODE_3_333738_335219 or NODE_5_69304_67850 or NODE_5_43685_45118 or NODE_7_271530_272981.
Subsystem: L-lyxonate degradation

- H2O + NADP + 2,5-Dioxopentanoate ⇌ 2 H+ + 2-Oxoglutarate + NADPH in the cytosol. 2,5-dioxopentanoate:NADP+ 5-oxidoreductase (EC 1.2.1.3, 1.1.1.70), encoded by NODE_1_898772_900193 or NODE_1_812523_814019 or NODE_1_1200312_1198969 or NODE_11_68682_67147 or NODE_18_38505_39989 or NODE_18_48292_49734 or NODE_2_64487_62970 or NODE_2_403450_401999 or NODE_2_480556_482028 or NODE_3_359885_358416 or NODE_3_53840_52395 or NODE_3_333738_335219 or NODE_5_69304_67850 or NODE_5_43685_45118 or NODE_7_271530_272981.
Subsystem: D-xylose degradation V

- 2 H+ + O2 + Oxalate → 2 CO2 + H2O2 in the cytosol. oxalate:oxygen oxidoreductase (EC 1.2.3.4), encoded by (NODE_1_1399230_1401341 or NODE_1_1443316_1445448 or NODE_22_16983_14347 or NODE_7_86817_84691) and NODE_11_265716_264340.
Subsystem: oxalate degradation IV

- H2O + 2 NAD + UDP-glucose ⇌ 3 H+ + 2 NADH + UDPglucuronate in the cytosol. UDP-glucose:NAD+ 6-oxidoreductase (EC 1.1.1.22), encoded by NODE_1_298780_299943.
Subsystem: UDP-alpha-D-glucuronate biosynthesis (from UDP-glucose)

- H2O + 2 NAD + UDP-glucose ⇌ 3 H+ + 2 NADH + UDPglucuronate in the cytosol. UDP-glucose:NAD+ 6-oxidoreductase (EC 1.1.1.22), encoded by NODE_1_298780_299943.
- UDP-N-acetylglucosamine ⇌ UDP-N-acetyl-D-galactosamine in the cytosol. UDP-N-acetyl-D-glucosamine 4-epimerase (EC 5.1.3.2), encoded by NODE_12_10293_9280.
Subsystem: teichuronic acid biosynthesis (B. subtilis 168)

- ATP + Acetate ⇌ ADP + Acetylphosphate in the cytosol. ATP:acetate phosphotransferase (EC 2.7.2.1), encoded by NODE_1_515744_516949 or NODE_1_66355_65156.
Subsystem: glycine degradation (Stickland reaction)

- H2O + CO2 + Phosphoenolpyruvate → Phosphate + H+ + Oxaloacetate in the cytosol. phosphate:oxaloacetate carboxy-lyase (adding phosphate;phosphoenolpyruvate-forming) (EC 4.1.1.31), encoded by NODE_35_12789_15437.
Subsystem: CO2 fixation into oxaloacetate (anaplerotic)

- Glyoxalate + L-Alanine → Pyruvate + Glycine in the cytosol. L-Alanine:glyoxylate aminotransferase (EC 2.6.1.44), encoded by NODE_1_1098321_1099553.
Subsystem: glycine biosynthesis III

- L-Alanine ⇌ D-Alanine in the cytosol. alanine racemase (EC 5.1.1.1), encoded by NODE_1_500970_502025 or NODE_7_50329_51372.
Subsystem: L-alanine degradation I

- L-Alanine ⇌ D-Alanine in the cytosol. alanine racemase (EC 5.1.1.1), encoded by NODE_1_500970_502025 or NODE_7_50329_51372.
Subsystem: ansatrienin biosynthesis

- L-Alanine ⇌ D-Alanine in the cytosol. alanine racemase (EC 5.1.1.1), encoded by NODE_1_500970_502025 or NODE_7_50329_51372.
Subsystem: PWY-8072

- UDP-N-acetylglucosamine ⇌ UDP-N-acetyl-D-galactosamine in the cytosol. UDP-N-acetyl-D-glucosamine 4-epimerase (EC 5.1.3.2), encoded by NODE_12_10293_9280.
Subsystem: UDP-N-acetyl-D-galactosamine biosynthesis I

- H+ + L-Lysine → CO2 + Cadaverine in the cytosol. L-lysine carboxy-lyase (cadaverine-forming) (EC 4.1.1.18), encoded by NODE_2_309584_311566 or NODE_2_443961_441829 or NODE_3_299139_300935 or NODE_5_371095_372939.
Subsystem: aminopropylcadaverine biosynthesis

- H+ + L-Lysine → CO2 + Cadaverine in the cytosol. L-lysine carboxy-lyase (cadaverine-forming) (EC 4.1.1.18), encoded by NODE_2_309584_311566 or NODE_2_443961_441829 or NODE_3_299139_300935 or NODE_5_371095_372939.
Subsystem: PWY0-1601

- H+ + L-Lysine → CO2 + Cadaverine in the cytosol. L-lysine carboxy-lyase (cadaverine-forming) (EC 4.1.1.18), encoded by NODE_2_309584_311566 or NODE_2_443961_441829 or NODE_3_299139_300935 or NODE_5_371095_372939.
Subsystem: lupanine biosynthesis

- H+ + L-Lysine → CO2 + Cadaverine in the cytosol. L-lysine carboxy-lyase (cadaverine-forming) (EC 4.1.1.18), encoded by NODE_2_309584_311566 or NODE_2_443961_441829 or NODE_3_299139_300935 or NODE_5_371095_372939.
Subsystem: desferrioxamine E biosynthesis

- H+ + L-Lysine → CO2 + Cadaverine in the cytosol. L-lysine carboxy-lyase (cadaverine-forming) (EC 4.1.1.18), encoded by NODE_2_309584_311566 or NODE_2_443961_441829 or NODE_3_299139_300935 or NODE_5_371095_372939.
Subsystem: desferrioxamine B biosynthesis

- H+ + L-Lysine → CO2 + Cadaverine in the cytosol. L-lysine carboxy-lyase (cadaverine-forming) (EC 4.1.1.18), encoded by NODE_2_309584_311566 or NODE_2_443961_441829 or NODE_3_299139_300935 or NODE_5_371095_372939.
Subsystem: bisucaberin biosynthesis

- Glyoxalate + NADP + CoA ⇌ NADPH + Oxalyl-CoA in the cytosol. Glyoxylate:NADP+ oxidoreductase (CoA-oxalylating) (EC 1.2.1.17), encoded by NODE_1_845754_847199 or NODE_1_617783_619243.
Subsystem: oxalate degradation III

- H2O + Glyoxalate + Acetyl-CoA → H+ + CoA + L-Malate in the cytosol. acetyl-CoA:glyoxylate C-acetyltransferase (thioester-hydrolysing, carboxymethyl-forming) (EC 2.3.3.9, 4.1.3.2), encoded by NODE_7_1887_3485.
Subsystem: glycolate and glyoxylate degradation II

- ATP + L-Aspartate ⇌ ADP + 4-Phospho-L-aspartate in the cytosol. ATP:L-aspartate 4-phosphotransferase (EC 2.7.2.4), encoded by NODE_35_23847_21478 or NODE_5_122671_125130.
- Phosphate + NADP + L-Aspartate4-semialdehyde ⇌ H+ + NADPH + 4-Phospho-L-aspartate in the cytosol. L-Aspartate-4-semialdehyde:NADP+ oxidoreductase (phosphorylating) (EC 1.2.1.11), encoded by NODE_8_206626_207726.
Subsystem: 3-dehydroquinate biosynthesis II (archaea)

- ATP + L-Aspartate ⇌ ADP + 4-Phospho-L-aspartate in the cytosol. ATP:L-aspartate 4-phosphotransferase (EC 2.7.2.4), encoded by NODE_35_23847_21478 or NODE_5_122671_125130.
- Phosphate + NADP + L-Aspartate4-semialdehyde ⇌ H+ + NADPH + 4-Phospho-L-aspartate in the cytosol. L-Aspartate-4-semialdehyde:NADP+ oxidoreductase (phosphorylating) (EC 1.2.1.11), encoded by NODE_8_206626_207726.
Subsystem: spermidine biosynthesis II

- ATP + L-Aspartate ⇌ ADP + 4-Phospho-L-aspartate in the cytosol. ATP:L-aspartate 4-phosphotransferase (EC 2.7.2.4), encoded by NODE_35_23847_21478 or NODE_5_122671_125130.
- Phosphate + NADP + L-Aspartate4-semialdehyde ⇌ H+ + NADPH + 4-Phospho-L-aspartate in the cytosol. L-Aspartate-4-semialdehyde:NADP+ oxidoreductase (phosphorylating) (EC 1.2.1.11), encoded by NODE_8_206626_207726.
Subsystem: grixazone biosynthesis

- ATP + L-Aspartate ⇌ ADP + 4-Phospho-L-aspartate in the cytosol. ATP:L-aspartate 4-phosphotransferase (EC 2.7.2.4), encoded by NODE_35_23847_21478 or NODE_5_122671_125130.
- Phosphate + NADP + L-Aspartate4-semialdehyde ⇌ H+ + NADPH + 4-Phospho-L-aspartate in the cytosol. L-Aspartate-4-semialdehyde:NADP+ oxidoreductase (phosphorylating) (EC 1.2.1.11), encoded by NODE_8_206626_207726.
Subsystem: L-methionine biosynthesis IV

- ATP + L-Aspartate ⇌ ADP + 4-Phospho-L-aspartate in the cytosol. ATP:L-aspartate 4-phosphotransferase (EC 2.7.2.4), encoded by NODE_35_23847_21478 or NODE_5_122671_125130.
- Phosphate + NADP + L-Aspartate4-semialdehyde ⇌ H+ + NADPH + 4-Phospho-L-aspartate in the cytosol. L-Aspartate-4-semialdehyde:NADP+ oxidoreductase (phosphorylating) (EC 1.2.1.11), encoded by NODE_8_206626_207726.
Subsystem: PWY-6559-2

- NH3 + ATP + L-Aspartate → PPi + 2 H+ + AMP + L-Asparagine in the cytosol. L-Aspartate:ammonia ligase (AMP-forming) (EC 6.3.5.4), encoded by NODE_11_275556_276545 or NODE_3_456940_455279.
Subsystem: L-asparagine biosynthesis II

- H2O + L-Asparagine → NH3 + L-Aspartate in the cytosol. L-Asparagine amidohydrolase (EC 3.5.1.38, 3.5.1.1), encoded by NODE_1_595930_594917.
Subsystem: L-asparagine degradation I

- H+ + L-Aspartate → CO2 + beta-Alanine in the cytosol. L-aspartate 1-carboxy-lyase (beta-alanine-forming) (EC 4.1.1.11), encoded by NODE_5_312259_311882.
- H+ + L-Cysteate → CO2 + Taurine in the cytosol. 3-Sulfo-L-alanine carboxy-lyase (taurine-forming) (EC 4.1.1.29), encoded by NODE_11_112284_113486.
Subsystem: L-glutamate degradation IX (via 4-aminobutanoate)

- H+ + L-Aspartate → CO2 + beta-Alanine in the cytosol. L-aspartate 1-carboxy-lyase (beta-alanine-forming) (EC 4.1.1.11), encoded by NODE_5_312259_311882.
Subsystem: beta-alanine biosynthesis III

- ATP + L-Glutamate + L-Cysteine → Phosphate + H+ + ADP + gamma-Glutamylcysteine in the cytosol. L-Glutamate:L-cysteine gamma-ligase (ADP-forming) (EC 6.3.2.2), encoded by NODE_2_91742_90192 or NODE_3_356205_355093.
- ATP + Glycine + gamma-Glutamylcysteine → Phosphate + H+ + ADP + GSH in the cytosol. gamma-L-Glutamyl-L-cysteine:glycine ligase (ADP-forming) (EC 6.3.2.3), encoded by NODE_2_424616_425563.
Subsystem: glutathione biosynthesis

- ATP + L-Glutamate + L-Cysteine → Phosphate + H+ + ADP + gamma-Glutamylcysteine in the cytosol. L-Glutamate:L-cysteine gamma-ligase (ADP-forming) (EC 6.3.2.2), encoded by NODE_2_91742_90192 or NODE_3_356205_355093.
- ATP + Glycine + gamma-Glutamylcysteine → Phosphate + H+ + ADP + GSH in the cytosol. gamma-L-Glutamyl-L-cysteine:glycine ligase (ADP-forming) (EC 6.3.2.3), encoded by NODE_2_424616_425563.
Subsystem: ophthalmate biosynthesis

- H2O + CMP ⇌ ribose-5-phosphate + Cytosine in the cytosol. Cytidine-5'-monophosphate phosphoribohydrolase (EC 3.2.2.10), encoded by NODE_2_207551_208915.
- H2O + CMP ⇌ Cytosine + alpha-D-Ribose 5-phosphate in the cytosol. Cytidine-5'-monophosphate phosphoribohydrolase (EC 3.2.2.10), encoded by NODE_2_207551_208915.
Subsystem: arginomycin biosynthesis

- H2O + CMP ⇌ ribose-5-phosphate + Cytosine in the cytosol. Cytidine-5'-monophosphate phosphoribohydrolase (EC 3.2.2.10), encoded by NODE_2_207551_208915.
- H2O + CMP ⇌ Cytosine + alpha-D-Ribose 5-phosphate in the cytosol. Cytidine-5'-monophosphate phosphoribohydrolase (EC 3.2.2.10), encoded by NODE_2_207551_208915.
Subsystem: blasticidin S biosynthesis

- ATP + Sulfate ⇌ PPi + APS in the cytosol. ATP:sulfate adenylyltransferase (EC 2.7.7.4), encoded by NODE_2_174685_173261 and NODE_2_175603_174698.
- ATP + Selenate → PPi + H+ + Adenylylselenate in the cytosol. ATP:selenate adenylyltransferase (EC 2.7.7.4), encoded by NODE_2_174685_173261 and NODE_2_175603_174698.
Subsystem: dissimilatory sulfate reduction I (to hydrogen sufide))

- ATP + Sulfate ⇌ PPi + APS in the cytosol. ATP:sulfate adenylyltransferase (EC 2.7.7.4), encoded by NODE_2_174685_173261 and NODE_2_175603_174698.
- ATP + Selenate → PPi + H+ + Adenylylselenate in the cytosol. ATP:selenate adenylyltransferase (EC 2.7.7.4), encoded by NODE_2_174685_173261 and NODE_2_175603_174698.
Subsystem: sulfite oxidation III

- ATP + Sulfate ⇌ PPi + APS in the cytosol. ATP:sulfate adenylyltransferase (EC 2.7.7.4), encoded by NODE_2_174685_173261 and NODE_2_175603_174698.
- ATP + Selenate → PPi + H+ + Adenylylselenate in the cytosol. ATP:selenate adenylyltransferase (EC 2.7.7.4), encoded by NODE_2_174685_173261 and NODE_2_175603_174698.
Subsystem: selenate reduction

- Riboflavin + ATP → H+ + ADP + FMN in the cytosol. ATP:riboflavin 5'-phosphotransferase (EC 2.7.1.26), encoded by NODE_5_157529_158407.
Subsystem: roseoflavin biosynthesis

- H2O + L-Arginine → Ornithine + Urea in the cytosol. L-Arginine amidinohydrolase (EC 3.5.3.1), no gene assigned.
Subsystem: L-arginine degradation VII (arginase 3 pathway)

- H2O + L-Arginine → Ornithine + Urea in the cytosol. L-Arginine amidinohydrolase (EC 3.5.3.1), no gene assigned.
Subsystem: canavanine degradation

- H2O + L-Arginine → Ornithine + Urea in the cytosol. L-Arginine amidinohydrolase (EC 3.5.3.1), no gene assigned.
- H+ + Ornithine → CO2 + Putrescine in the cytosol. L-ornithine carboxy-lyase (putrescine-forming) (EC 4.1.1.17), encoded by NODE_2_443961_441829.
Subsystem: putrescine biosynthesis III

- H2O + L-Arginine → NH3 + Citrulline in the cytosol. L-Arginine iminohydrolase (EC 3.5.3.6), no gene assigned.
- Carbamoylphosphate + Ornithine ⇌ Phosphate + H+ + Citrulline in the cytosol. Carbamoyl-phosphate:L-ornithine carbamoyltransferase (EC 2.1.3.3), encoded by NODE_7_258380_257379.
Subsystem: L-ornithine degradation II (Stickland reaction)

- H2O + L-Arginine → NH3 + Citrulline in the cytosol. L-Arginine iminohydrolase (EC 3.5.3.6), no gene assigned.
Subsystem: PWY4

- H+ + L-Arginine → CO2 + Agmatine in the cytosol. L-arginine carboxy-lyase (agmatine-forming) (EC 4.1.1.19), encoded by NODE_2_418535_416640 or NODE_2_443961_441829 or NODE_2_309467_311557 or NODE_3_298857_300932 or NODE_5_370864_372939.
- H2O + 2 H+ + N-Carbamoylputrescine → CO2 + NH3 + Putrescine in the cytosol. N-Carbamoylputrescine amidohydrolase (EC 3.5.1.53), encoded by NODE_3_11940_11176.
Subsystem: L-arginine degradation IV (arginine decarboxylase/agmatine deiminase pathway)

- H+ + L-Arginine → CO2 + Agmatine in the cytosol. L-arginine carboxy-lyase (agmatine-forming) (EC 4.1.1.19), encoded by NODE_2_418535_416640 or NODE_2_443961_441829 or NODE_2_309467_311557 or NODE_3_298857_300932 or NODE_5_370864_372939.
Subsystem: arginine dependent acid resistance

- H+ + L-Arginine → CO2 + Agmatine in the cytosol. L-arginine carboxy-lyase (agmatine-forming) (EC 4.1.1.19), encoded by NODE_2_418535_416640 or NODE_2_443961_441829 or NODE_2_309467_311557 or NODE_3_298857_300932 or NODE_5_370864_372939.
- H2O + Agmatine → Urea + Putrescine in the cytosol. Agmatine amidinohydrolase (EC 3.5.3.11), encoded by NODE_2_415602_414691.
Subsystem: L-arginine degradation III (arginine decarboxylase/agmatinase pathway)

- H+ + L-Arginine → CO2 + Agmatine in the cytosol. L-arginine carboxy-lyase (agmatine-forming) (EC 4.1.1.19), encoded by NODE_2_418535_416640 or NODE_2_443961_441829 or NODE_2_309467_311557 or NODE_3_298857_300932 or NODE_5_370864_372939.
- H2O + Agmatine → Urea + Putrescine in the cytosol. Agmatine amidinohydrolase (EC 3.5.3.11), encoded by NODE_2_415602_414691.
Subsystem: putrescine biosynthesis I

- H+ + L-Arginine → CO2 + Agmatine in the cytosol. L-arginine carboxy-lyase (agmatine-forming) (EC 4.1.1.19), encoded by NODE_2_418535_416640 or NODE_2_443961_441829 or NODE_2_309467_311557 or NODE_3_298857_300932 or NODE_5_370864_372939.
- H2O + 2 H+ + N-Carbamoylputrescine → CO2 + NH3 + Putrescine in the cytosol. N-Carbamoylputrescine amidohydrolase (EC 3.5.1.53), encoded by NODE_3_11940_11176.
Subsystem: putrescine biosynthesis II

- Acetyl-CoA + L-Serine → CoA + O-Acetyl-L-serine in the cytosol. acetyl-CoA:L-serine O-acetyltransferase (EC 2.3.1.30), encoded by NODE_11_85888_85070 or NODE_8_26341_27159.
Subsystem: D-cycloserine biosynthesis

- Acetyl-CoA + L-Serine → CoA + O-Acetyl-L-serine in the cytosol. acetyl-CoA:L-serine O-acetyltransferase (EC 2.3.1.30), encoded by NODE_11_85888_85070 or NODE_8_26341_27159.
Subsystem: N-3-oxalyl-L-2,3-diaminopropanoate biosynthesis

- L-Serine ⇌ D-Serine in the cytosol. serine racemase (EC 5.1.1.18), no gene assigned.
- H2O + Ala-Ala → 2 D-Alanine in the cytosol. D-Ala-D-Ala dipeptidase (EC 3.4.13.22), encoded by NODE_2_56619_57152.
Subsystem: vancomycin resistance II

- L-Serine ⇌ D-Serine in the cytosol. serine racemase (EC 5.1.1.18), no gene assigned.
Subsystem: PWY-8140

- H2O2 + Methanol → 2 H2O + Formaldehyde in the cytosol. methanol:hydrogen-peroxide oxidoreductase (EC 1.11.1.6, 1.11.1.21), encoded by NODE_1_631303_629309 or NODE_1_984310_985215.
- O2 + L-Phenylalanine → H2O + CO2 + 2-Phenylacetamide in the cytosol. L-phenylalanine:oxygen oxidoreductase (decarboxylating) (EC 1.11.1.7), encoded by NODE_1_984310_985215.
Subsystem: betanidin degradation

- H2O2 + Methanol → 2 H2O + Formaldehyde in the cytosol. methanol:hydrogen-peroxide oxidoreductase (EC 1.11.1.6, 1.11.1.21), encoded by NODE_1_631303_629309 or NODE_1_984310_985215.
- O2 + L-Phenylalanine → H2O + CO2 + 2-Phenylacetamide in the cytosol. L-phenylalanine:oxygen oxidoreductase (decarboxylating) (EC 1.11.1.7), encoded by NODE_1_984310_985215.
Subsystem: matairesinol biosynthesis

- H2O2 + Methanol → 2 H2O + Formaldehyde in the cytosol. methanol:hydrogen-peroxide oxidoreductase (EC 1.11.1.6, 1.11.1.21), encoded by NODE_1_631303_629309 or NODE_1_984310_985215.
- O2 + L-Phenylalanine → H2O + CO2 + 2-Phenylacetamide in the cytosol. L-phenylalanine:oxygen oxidoreductase (decarboxylating) (EC 1.11.1.7), encoded by NODE_1_984310_985215.
Subsystem: sesamin biosynthesis

- H2O2 + Methanol → 2 H2O + Formaldehyde in the cytosol. methanol:hydrogen-peroxide oxidoreductase (EC 1.11.1.6, 1.11.1.21), encoded by NODE_1_631303_629309 or NODE_1_984310_985215.
- O2 + L-Phenylalanine → H2O + CO2 + 2-Phenylacetamide in the cytosol. L-phenylalanine:oxygen oxidoreductase (decarboxylating) (EC 1.11.1.7), encoded by NODE_1_984310_985215.
Subsystem: justicidin B biosynthesis

- H2O2 + Methanol → 2 H2O + Formaldehyde in the cytosol. methanol:hydrogen-peroxide oxidoreductase (EC 1.11.1.6, 1.11.1.21), encoded by NODE_1_631303_629309 or NODE_1_984310_985215.
- O2 + L-Phenylalanine → H2O + CO2 + 2-Phenylacetamide in the cytosol. L-phenylalanine:oxygen oxidoreductase (decarboxylating) (EC 1.11.1.7), encoded by NODE_1_984310_985215.
Subsystem: baicalein degradation (hydrogen peroxide detoxification)

- H2O2 + Methanol → 2 H2O + Formaldehyde in the cytosol. methanol:hydrogen-peroxide oxidoreductase (EC 1.11.1.6, 1.11.1.21), encoded by NODE_1_631303_629309 or NODE_1_984310_985215.
- O2 + L-Phenylalanine → H2O + CO2 + 2-Phenylacetamide in the cytosol. L-phenylalanine:oxygen oxidoreductase (decarboxylating) (EC 1.11.1.7), encoded by NODE_1_984310_985215.
Subsystem: luteolin triglucuronide degradation

- H2O + NAD + Formaldehyde → 2 H+ + NADH + Formate in the cytosol. Formaldehyde:NAD+ oxidoreductase (EC 1.2.1.46), encoded by NODE_1_812523_814019 or NODE_1_898754_900193 or NODE_11_68682_67147 or NODE_18_38505_39989 or NODE_18_48292_49734 or NODE_2_64487_62970 or NODE_2_403450_401999 or NODE_2_480556_482028 or NODE_3_359885_358416 or NODE_3_333738_335219 or NODE_3_53876_52401 or NODE_5_69313_67862 or NODE_5_43760_45118.
Subsystem: formaldehyde oxidation IV (thiol-independent)

- ATP + Thiamin → H+ + ADP + Thiamine phosphate in the cytosol. ATP:thiamine phosphotransferase (EC 2.7.1.89), encoded by NODE_22_90417_89620.
- H+ + ATP + Thiamine phosphate → TPP + ADP in the cytosol. ATP:thiamin-phosphate phosphotransferase (EC 2.7.4.16), encoded by NODE_3_147974_148945.
Subsystem: thiamine salvage I

- 2 H+ + 2 Ascorbate radical → L-Ascorbate + Dehydroascorbate in the cytosol. rxn02280 (EC 1.11.1.11), no gene assigned.
- H2O2 + L-Ascorbate → 2 H2O + Dehydroascorbate in the cytosol. L-Ascorbate:hydrogen-peroxide oxidoreductase (EC 1.11.1.11), no gene assigned.
Subsystem: L-ascorbate degradation III

- L-Methionine + S-Adenosyl-L-methionine ⇌ S-Adenosyl-homocysteine + S-Methyl-L-methionine in the cytosol. S-Adenosyl-L-methionine:L-methionine S-methyltransferase (EC 2.1.1.12), encoded by NODE_18_136592_137755.
- S-Adenosyl-L-methionine + Selenomethionine → S-Adenosyl-homocysteine + Se-Methylselenomethionine in the cytosol. S-Adenosyl-L-methionine:L-methionine S-methyltransferase (EC 2.1.1.12), encoded by NODE_18_136592_137755.
Subsystem: seleno-amino acid detoxification and volatilization II

- 2-Oxoglutarate + L-Tryptophan ⇌ L-Glutamate + Indolepyruvate in the cytosol. L-Tryptophan:2-oxoglutarate aminotransferase (EC 2.6.1.27), encoded by NODE_12_219050_217863 or NODE_7_51572_52762.
- 2-Oxoglutarate + 5-Hydroxy-L-tryptophan ⇌ L-Glutamate + 5-Hydroxyindolepyruvate in the cytosol. 5-Hydroxy-L-tryptophan:2-oxoglutarate aminotransferase (EC 2.6.1.27), encoded by NODE_12_219050_217863 or NODE_7_51572_52762.
Subsystem: L-tyrosine degradation II

- 2-Oxoglutarate + L-Tryptophan ⇌ L-Glutamate + Indolepyruvate in the cytosol. L-Tryptophan:2-oxoglutarate aminotransferase (EC 2.6.1.27), encoded by NODE_12_219050_217863 or NODE_7_51572_52762.
- 2-Oxoglutarate + 5-Hydroxy-L-tryptophan ⇌ L-Glutamate + 5-Hydroxyindolepyruvate in the cytosol. 5-Hydroxy-L-tryptophan:2-oxoglutarate aminotransferase (EC 2.6.1.27), encoded by NODE_12_219050_217863 or NODE_7_51572_52762.
Subsystem: 4-hydroxyphenylpyruvate biosynthesis

- 2-Oxoglutarate + L-Tryptophan ⇌ L-Glutamate + Indolepyruvate in the cytosol. L-Tryptophan:2-oxoglutarate aminotransferase (EC 2.6.1.27), encoded by NODE_12_219050_217863 or NODE_7_51572_52762.
- 2-Oxoglutarate + 5-Hydroxy-L-tryptophan ⇌ L-Glutamate + 5-Hydroxyindolepyruvate in the cytosol. 5-Hydroxy-L-tryptophan:2-oxoglutarate aminotransferase (EC 2.6.1.27), encoded by NODE_12_219050_217863 or NODE_7_51572_52762.
Subsystem: atromentin biosynthesis

- H+ + L-Tryptophan → CO2 + Tryptamine in the cytosol. L-Tryptophan decarboxy-lyase (EC 4.1.1.105), no gene assigned.
Subsystem: secologanin and strictosidine biosynthesis

- H+ + L-Tryptophan → CO2 + Tryptamine in the cytosol. L-Tryptophan decarboxy-lyase (EC 4.1.1.105), no gene assigned.
Subsystem: hydroxycinnamic acid serotonin amides biosynthesis

- H+ + L-Tryptophan → CO2 + Tryptamine in the cytosol. L-Tryptophan decarboxy-lyase (EC 4.1.1.105), no gene assigned.
Subsystem: beta-carboline biosynthesis

- H+ + L-Tryptophan → CO2 + Tryptamine in the cytosol. L-Tryptophan decarboxy-lyase (EC 4.1.1.105), no gene assigned.
Subsystem: psilocybin biosynthesis

- 2-Oxoglutarate + L-Phenylalanine ⇌ L-Glutamate + Phenylpyruvate in the cytosol. L-Phenylalanine:2-oxoglutarate aminotransferase (EC 2.6.1.57), encoded by NODE_12_219050_217863 or NODE_7_51572_52762.
Subsystem: L-homophenylalanine biosynthesis

- L-Phenylalanine → NH3 + (E)-Cinnamate in the cytosol. L-phenylalanine ammonia-lyase (trans-cinnamate-forming) (EC 4.3.1.23, 4.3.1.25), encoded by NODE_12_31338_32867.
Subsystem: phenylpropanoid biosynthesis, initial reactions

- L-Phenylalanine → NH3 + (E)-Cinnamate in the cytosol. L-phenylalanine ammonia-lyase (trans-cinnamate-forming) (EC 4.3.1.23, 4.3.1.25), encoded by NODE_12_31338_32867.
Subsystem: ephedrine biosynthesis

- L-Phenylalanine → NH3 + (E)-Cinnamate in the cytosol. L-phenylalanine ammonia-lyase (trans-cinnamate-forming) (EC 4.3.1.23, 4.3.1.25), encoded by NODE_12_31338_32867.
Subsystem: trans-cinnamoyl-CoA biosynthesis

- L-Phenylalanine → NH3 + (E)-Cinnamate in the cytosol. L-phenylalanine ammonia-lyase (trans-cinnamate-forming) (EC 4.3.1.23, 4.3.1.25), encoded by NODE_12_31338_32867.
- L-Tyrosine → NH3 + 4-Coumarate in the cytosol. L-tyrosine ammonia-lyase (trans-p-hydroxycinnamate-forming) (EC 4.3.1.23, 4.3.1.25), encoded by NODE_12_31338_32867.
Subsystem: naringenin biosynthesis (engineered)

- NAD + L-Lactate ⇌ H+ + Pyruvate + NADH in the cytosol. (S)-Lactate:NAD+ oxidoreductase (EC 1.1.1.27), no gene assigned.
- NAD + 3-Mercaptolactate ⇌ H+ + NADH + Mercaptopyruvate in the cytosol. 3-Mercaptolactate:NAD+ oxidoreductase (EC 1.1.1.27), no gene assigned.
Subsystem: pyruvate fermentation to lactate

- NAD + D-Lactate ⇌ H+ + Pyruvate + NADH in the cytosol. (R)-Lactate:NAD+ oxidoreductase (EC 1.1.1.28), encoded by NODE_1_807397_806411.
- H2O + Ala-Ala → 2 D-Alanine in the cytosol. D-Ala-D-Ala dipeptidase (EC 3.4.13.22), encoded by NODE_2_56619_57152.
Subsystem: vancomycin resistance I

- H2O + NAD + 4-Oxobutanoate → 2 H+ + NADH + Succinate in the cytosol. Succinate-semialdehyde:NAD+ oxidoreductase (EC 1.2.1.24), encoded by NODE_1_1200318_1198972 or NODE_1_898772_900193 or NODE_1_812523_814019 or NODE_1_904058_902646 or NODE_11_68682_67147 or NODE_18_48292_49734 or NODE_18_38505_39989 or NODE_2_403450_401999 or NODE_2_480556_482028 or NODE_2_64478_62970 or NODE_3_53840_52395 or NODE_3_359912_358443 or NODE_3_333738_335219 or NODE_5_69304_67850 or NODE_5_43754_45115.
Subsystem: 4-aminobutanoate degradation IV

- H2O + NAD + 4-Oxobutanoate → 2 H+ + NADH + Succinate in the cytosol. Succinate-semialdehyde:NAD+ oxidoreductase (EC 1.2.1.24), encoded by NODE_1_1200318_1198972 or NODE_1_898772_900193 or NODE_1_812523_814019 or NODE_1_904058_902646 or NODE_11_68682_67147 or NODE_18_48292_49734 or NODE_18_38505_39989 or NODE_2_403450_401999 or NODE_2_480556_482028 or NODE_2_64478_62970 or NODE_3_53840_52395 or NODE_3_359912_358443 or NODE_3_333738_335219 or NODE_5_69304_67850 or NODE_5_43754_45115.
Subsystem: N-methylpyrrolidone degradation

- H2O + NADP + 4-Oxobutanoate → 2 H+ + NADPH + Succinate in the cytosol. Succinate-semialdehyde:NADP+ oxidoreductase (EC 1.2.1.79), encoded by NODE_1_1200315_1198975 or NODE_1_812523_814019 or NODE_1_898772_900193 or NODE_1_904058_902646 or NODE_11_68682_67147 or NODE_18_48292_49734 or NODE_18_38505_39989 or NODE_2_403450_401999 or NODE_2_480556_482028 or NODE_3_53840_52395 or NODE_3_359885_358416 or NODE_3_333738_335219 or NODE_5_43760_45109 or NODE_5_69304_67850.
Subsystem: nicotine degradation II (pyrrolidine pathway)

- H+ + L-Tyrosine → CO2 + Tyramine in the cytosol. L-tyrosine carboxy-lyase (tyramine-forming) (EC 4.1.1.28, 4.1.1.26, 4.1.1.27), no gene assigned.
- H+ + L-Dopa → CO2 + Dopamine in the cytosol. 3,4-Dihydroxy-L-phenylalanine carboxy-lyase (EC 4.1.1.28, 4.1.1.26, 4.1.1.27), no gene assigned.
Subsystem: methanofuran biosynthesis

- H+ + L-Tyrosine → CO2 + Tyramine in the cytosol. L-tyrosine carboxy-lyase (tyramine-forming) (EC 4.1.1.28, 4.1.1.26, 4.1.1.27), no gene assigned.
- H+ + L-Dopa → CO2 + Dopamine in the cytosol. 3,4-Dihydroxy-L-phenylalanine carboxy-lyase (EC 4.1.1.28, 4.1.1.26, 4.1.1.27), no gene assigned.
Subsystem: hydroxycinnamic acid tyramine amides biosynthesis

- H+ + L-Tyrosine → CO2 + Tyramine in the cytosol. L-tyrosine carboxy-lyase (tyramine-forming) (EC 4.1.1.28, 4.1.1.26, 4.1.1.27), no gene assigned.
- H+ + L-Dopa → CO2 + Dopamine in the cytosol. 3,4-Dihydroxy-L-phenylalanine carboxy-lyase (EC 4.1.1.28, 4.1.1.26, 4.1.1.27), no gene assigned.
Subsystem: octopamine biosynthesis

- H+ + L-Tyrosine → CO2 + Tyramine in the cytosol. L-tyrosine carboxy-lyase (tyramine-forming) (EC 4.1.1.28, 4.1.1.26, 4.1.1.27), no gene assigned.
- H+ + L-Dopa → CO2 + Dopamine in the cytosol. 3,4-Dihydroxy-L-phenylalanine carboxy-lyase (EC 4.1.1.28, 4.1.1.26, 4.1.1.27), no gene assigned.
Subsystem: Amaryllidacea alkaloids biosynthesis

- ATP + Acetyl-CoA + H2CO3 → Phosphate + H+ + ADP + Malonyl-CoA in the cytosol. Acetyl-CoA:carbon-dioxide ligase (ADP-forming) (EC 6.4.1.2), encoded by NODE_1_46925_47836 and (NODE_2_774186_775529 or NODE_5_367774_368730).
Subsystem: jadomycin biosynthesis

- L-Threonine → Acetaldehyde + Glycine in the cytosol. L-threonine acetaldehyde-lyase (glycine-forming) (EC 4.1.2.48, 4.1.2.5), encoded by NODE_12_148159_147161.
- L-Allothreonine ⇌ Acetaldehyde + Glycine in the cytosol. L-Allothreonine acetaldehyde-lyase (EC 4.1.2.48, 4.1.2.5), encoded by NODE_12_148159_147161.
Subsystem: glycine biosynthesis IV

- NAD + D-mannitol-1-phosphate ⇌ H+ + NADH + D-fructose-6-phosphate in the cytosol. D-Mannitol-1-phosphate:NAD+ 5-oxidoreductase (EC 1.1.1.17), encoded by NODE_11_76962_78107 or NODE_8_34657_33512.
- NAD + D-mannitol-1-phosphate ⇌ H+ + NADH + 6-O-phosphonato-beta-D-fructofuranose in the cytosol. D-Mannitol-1-phosphate:NAD+ 5-oxidoreductase (EC 1.1.1.17), encoded by NODE_11_76962_78107 or NODE_2_106629_107405 or NODE_8_34657_33512.
Subsystem: mannitol degradation I

- H2O + D-Glucosamine phosphate → NH3 + D-fructose-6-phosphate in the cytosol. D-glucosamine-6-phosphate aminohydrolase (ketol isomerizing) (EC 3.5.99.6, 5.3.1.10), encoded by NODE_3_461298_460501.
- H2O + D-Glucosamine phosphate → NH3 + 6-O-phosphonato-beta-D-fructofuranose in the cytosol. D-glucosamine-6-phosphate aminohydrolase (ketol isomerizing) (EC 3.5.99.6, 5.3.1.10), encoded by NODE_3_461298_460501.
Subsystem: chitin degradation I (archaea)

- D-mannose-6-phosphate ⇌ D-fructose-6-phosphate in the cytosol. D-mannose-6-phosphate aldose-ketose-isomerase (EC 5.3.1.8), encoded by NODE_1_1317137_1318309.
- D-mannose-6-phosphate ⇌ 6-O-phosphonato-beta-D-fructofuranose in the cytosol. D-mannose-6-phosphate aldose-ketose-isomerase (EC 5.3.1.8), encoded by NODE_1_1317137_1318309.
Subsystem: D-mannose degradation I

- ATP + Urea + H2CO3 → Phosphate + H+ + ADP + Allophanate in the cytosol. Urea:carbon-dioxide ligase (ADP-forming) (EC 6.3.4.6, 3.5.1.45), encoded by NODE_5_188441_191656.
- H2O + CO2 + ATP + Urea → Phosphate + 2 H+ + ADP + Allophanate in the cytosol. Urea carboxylase (EC 6.3.4.6, 3.5.1.45), encoded by NODE_5_188441_191656.
Subsystem: urea degradation I

- H+ + H2O2 + Nitrite + Acetaldehyde ⇌ H2O + O2 + Nitroethane in the cytosol. Nitroethane:oxygen oxidoreductase (EC 1.7.3.1), encoded by NODE_1_1178533_1177583.
Subsystem: nitroethane degradation

- 3 H+ + O2 + NADH + Anthranilate → CO2 + NH3 + NAD + Catechol in the cytosol. Anthranilate,NADH:oxygen oxidoreductase (1,2-hydroxylating, deaminating, decarboxylating) (EC 1.14.12.1), encoded by NODE_1_943282_944646 and NODE_1_945144_946151.
- 3 H+ + O2 + NADPH + Anthranilate → CO2 + NH3 + NADP + Catechol in the cytosol. Anthranilate,NADPH:oxygen oxidoreductase (1,2-hydroxylating, deaminating, decarboxylating) (EC 1.14.12.1), encoded by NODE_1_943282_944646 and NODE_1_945144_946151.
Subsystem: 2-nitrobenzoate degradation II

- 3 H+ + O2 + NADH + Anthranilate → CO2 + NH3 + NAD + Catechol in the cytosol. Anthranilate,NADH:oxygen oxidoreductase (1,2-hydroxylating, deaminating, decarboxylating) (EC 1.14.12.1), encoded by NODE_1_943282_944646 and NODE_1_945144_946151.
- 3 H+ + O2 + NADPH + Anthranilate → CO2 + NH3 + NADP + Catechol in the cytosol. Anthranilate,NADPH:oxygen oxidoreductase (1,2-hydroxylating, deaminating, decarboxylating) (EC 1.14.12.1), encoded by NODE_1_943282_944646 and NODE_1_945144_946151.
Subsystem: anthranilate degradation I (aerobic)

- CoA + 3-Oxoadipyl-CoA → Acetyl-CoA + Succinyl-CoA in the cytosol. Succinyl-CoA:acetyl-CoA C-acyltransferase (EC 2.3.1.16), encoded by NODE_1_27610_28917 or NODE_1_1419717_1420889 or NODE_1_826870_828063 or NODE_1_1290688_1289486 or NODE_2_265083_263920 or NODE_32_81597_80437 or NODE_43_6507_7667.
- Succinyl-CoA + 3-Oxoadipate ⇌ Succinate + 3-Oxoadipyl-CoA in the cytosol. Succinyl-CoA:3-oxoadipate CoA-transferase (EC 2.8.3.6), encoded by NODE_1_1292049_1291405 and (NODE_1_1291349_1290726 or NODE_1_1419052_1419693).
Subsystem: 3-oxoadipate degradation

- 3 H+ + 3 NADPH + Sulfite → 3 H2O + 3 NADP + H2S in the cytosol. hydrogen-sulfide:NADP+ oxidoreductase (EC 1.8.1.2), encoded by NODE_2_182733_180937 and NODE_2_180934_179225.
Subsystem: thiosulfate oxidation I (to tetrathionate)

- ATP + L-Glutamate + L-Cysteine → Phosphate + H+ + ADP + gamma-Glutamylcysteine in the cytosol. L-Glutamate:L-cysteine gamma-ligase (ADP-forming) (EC 6.3.2.2), encoded by NODE_2_91742_90192 or NODE_3_356205_355093.
Subsystem: homoglutathione biosynthesis

- ATP + L-Glutamate + L-Cysteine → Phosphate + H+ + ADP + gamma-Glutamylcysteine in the cytosol. L-Glutamate:L-cysteine gamma-ligase (ADP-forming) (EC 6.3.2.2), encoded by NODE_2_91742_90192 or NODE_3_356205_355093.
Subsystem: ergothioneine biosynthesis I (bacteria)

- O-Acetyl-L-serine + H2S → Acetate + L-Cysteine in the cytosol. O3-acetyl-L-serine:hydrogen-sulfide 2-amino-2-carboxyethyltransferase (EC 2.5.1.47), encoded by NODE_17_8765_9700 or NODE_17_16897_16397.
Subsystem: L-cysteine biosynthesis VIII (Thermococcus kodakarensis)

- H2O + Cys-Gly → Glycine + L-Cysteine in the cytosol. L-cysteinylglycine dipeptidase (EC 3.4.11.1, 3.4.1.1), encoded by NODE_3_28059_26605 or NODE_7_265563_264055.
- H2O + R-S-Cysteinylglycine ⇌ H+ + Glycine + R-S-Alanine in the cytosol. rxn12003 (EC 3.4.11.1, 3.4.1.1), encoded by NODE_7_265563_264055.
Subsystem: PWY3

- H2O + Glycine + 5-10-Methylenetetrahydrofolate ⇌ L-Serine + Tetrahydrofolate in the cytosol. 5,10-Methylenetetrahydrofolate:glycine hydroxymethyltransferase (EC 2.1.2.1), encoded by NODE_17_114962_113715.
- L-Serine + H4MPT → H2O + Glycine + 5,10-Methylenetetrahydromethanopterin in the cytosol. 5,10-methylenetetrahydromethanopterin:glycine hydroxymethyltransferase (EC 2.1.2.1), encoded by NODE_17_114962_113715. Closed in the default model.
Subsystem: glycine biosynthesis I

- PRPP + Uracil → PPi + H+ + UMP in the cytosol. UMP:diphosphate phospho-alpha-D-ribosyltransferase (EC 2.4.2.9), encoded by NODE_17_55698_55075.
Subsystem: pyrimidine nucleobases salvage I

- NH3 + Chorismate → H2O + H+ + Pyruvate + Anthranilate in the cytosol. chorismate pyruvate-lyase (amino-accepting; anthranilate-forming) (EC 4.1.3.27), encoded by (NODE_1_647143_645584 or NODE_1_479719_478370) and NODE_1_645581_643989 and NODE_8_280005_280565.
- L-Glutamine + Chorismate → H+ + Pyruvate + L-Glutamate + Anthranilate in the cytosol. Chorismate pyruvate-lyase (amino-accepting) (EC 4.1.3.27), encoded by (NODE_1_647143_645584 or NODE_1_479719_478370) and NODE_1_645581_643989 and NODE_8_280005_280565.
Subsystem: acridone alkaloid biosynthesis

- NH3 + Chorismate → H2O + H+ + Pyruvate + Anthranilate in the cytosol. chorismate pyruvate-lyase (amino-accepting; anthranilate-forming) (EC 4.1.3.27), encoded by (NODE_1_647143_645584 or NODE_1_479719_478370) and NODE_1_645581_643989 and NODE_8_280005_280565.
- L-Glutamine + Chorismate → H+ + Pyruvate + L-Glutamate + Anthranilate in the cytosol. Chorismate pyruvate-lyase (amino-accepting) (EC 4.1.3.27), encoded by (NODE_1_647143_645584 or NODE_1_479719_478370) and NODE_1_645581_643989 and NODE_8_280005_280565.
Subsystem: 4-hydroxy-2(1H)-quinolone biosynthesis